One subsystem of ModelinRefCondition_4h2oglt_c (bgoli/cbmpy-dev), a genome-scale metabolic model of an organism or community that the file does not name: 10 reactions.
The model file names no subsystems; reactions are grouped by the subsystem or pathway that their identifiers have in BiGG, VMH, KEGG or MetaCyc, so a group may be only a fragment of its pathway.

1. homoserine kinase, EC 2.7.1.39
   ATP + L-Homoserine => ADP + H+ + O-Phospho-L-homoserine  (cytosol)

2. threonine synthase, EC 4.2.3.1
   H2O + O-Phospho-L-homoserine => Phosphate + L-Threonine  (cytosol)

3. succinyl-diaminopimelate desuccinylase, EC 3.5.1.18
   H2O + N-Succinyl-LL-2,6-diaminoheptanedioate => LL-2,6-Diaminoheptanedioate + Succinate  (cytosol)

4. diaminopimelate epimerase, EC 5.1.1.7
   LL-2,6-Diaminoheptanedioate <=> meso-2,6-Diaminoheptanedioate  (cytosol)

5. diaminopimelate decarboxylase, EC 4.1.1.20
   H+ + meso-2,6-Diaminoheptanedioate => CO2 + L-Lysine  (cytosol)

6. lysine decarboxylase, EC 4.1.1.18
   H+ + L-Lysine => CO2 + 1,5-Diaminopentane  (cytosol)

7. succinyldiaminopimelate transaminase, EC 2.6.1.17
   2-Oxoglutarate + N-Succinyl-LL-2,6-diaminoheptanedioate <=> L-Glutamate + N-Succinyl-2-L-amino-6-oxoheptanedioate  (cytosol)

8. dihydrodipicolinate synthase
   Pyruvate + L-Aspartate 4-semialdehyde => H+ + 2 H2O + 2,3-Dihydrodipicolinate  (cytosol)

9. dihydrodipicolinate reductase (NADPH), EC 1.3.1.26
   H+ + Nicotinamide adenine dinucleotide phosphate - reduced + 2,3-Dihydrodipicolinate => Nicotinamide adenine dinucleotide phosphate + 2,3,4,5-Tetrahydrodipicolinate  (cytosol)

10. tetrahydrodipicolinate succinylase, EC 2.3.1.117
   H2O + 2,3,4,5-Tetrahydrodipicolinate + Succinyl-CoA => Coenzyme A + N-Succinyl-2-L-amino-6-oxoheptanedioate  (cytosol)

Subsystem: Threonine and Lysine Metabolism